SRR9274664.asm1 (Gibbons-Lab/2021_microbiome_course_data): Transport, ABC system
Organism: an organism or community that the file does not name
6 reactions and 5 genes.
The model file names no subsystems; reactions are grouped by the subsystem or pathway that their identifiers have in BiGG, VMH, KEGG or MetaCyc, so a group may be only a fragment of its pathway.

reaction | equation | compartment | EC | gene rule | PMID
4ABUTabcpp: GABA transport via ABC system  periplasm | 4-Aminobutanoate [periplasm] + ATP [cytosol] + H2O [cytosol] -> 4-Aminobutanoate [cytosol] + ADP [cytosol] + H+ [cytosol] + Phosphate [cytosol] | several | - | k141_13_136 | -
CARNabcpp: Carnosine transport via ABC system  periplasm | ATP [cytosol] + L-Carnosine [periplasm] + H2O [cytosol] -> ADP [cytosol] + L-Carnosine [cytosol] + H+ [cytosol] + Phosphate [cytosol] | several | - | - | -
PACALtabcpp: Phenylacetaldehyde transport via ABC system  periplasm | ATP [cytosol] + H2O [cytosol] + Phenylacetaldehyde [periplasm] -> ADP [cytosol] + H+ [cytosol] + Phenylacetaldehyde [cytosol] + Phosphate [cytosol] | several | - | k141_28_94 | -
PEAtabcpp: Phenyl ethylamine transport via ABC system  periplasm | ATP [cytosol] + H2O [cytosol] + Phenethylamine [periplasm] -> ADP [cytosol] + H+ [cytosol] + Phenethylamine [cytosol] + Phosphate [cytosol] | several | - | k141_28_94 | -
SHEME2abcpp: Siroheme transport via ABC system  periplasm to cytosol | ATP [cytosol] + H2O [cytosol] + Siroheme [periplasm] -> ADP [cytosol] + H+ [cytosol] + Phosphate [cytosol] + Siroheme [cytosol] | several | - | k141_13_133 | -
UREAabcpp: Urea transport via ABC system (periplasm) | ATP [cytosol] + H2O [cytosol] + Urea [periplasm] -> ADP [cytosol] + H+ [cytosol] + Phosphate [cytosol] + Urea [cytosol] | several | - | k141_13_229 or k141_13_230 | -